blankName (saracardoso/Metabolic_Models): Estrogen metabolism
Organism: Homo sapiens
62 reactions and 71 genes.

reaction | equation | compartment | EC | gene rule | PMID
MAR02029 | 2 H+ + O2 + testosterone → 19-hydroxytestosterone + H2O | cytosol | 1.14.14.1 | CYP3A43 or CYP2D6 or CYP3A5 or CYP2C18 or CYP2E1 or CYP2J2 or CYP19A1 or CYP1B1 or CYP2C9 or CYP2C8 or CYP1A1 or CYP1A2 or CYP4B1 or CYP2U1 or CYP3A4 or CYP3A7 or CYP2C19 or CYP2S1 or CYP4F11 or CYP4Z1 or CYP4F12 or CYP4X1 or CYP4F8 or CYP2B6 or CYP2F1 or CYP2A13 or CYP2A7 or CYP2A6 or CYP3A7-CYP3A51P | - Closed in the default model.
MAR02030 | 19-hydroxytestosterone + 2 H+ + O2 → 19-oxo-testosterone + 2 H2O | cytosol | 1.14.14.1 | CYP3A43 or CYP2D6 or CYP3A5 or CYP2C18 or CYP2E1 or CYP2J2 or CYP19A1 or CYP1B1 or CYP2C9 or CYP2C8 or CYP1A1 or CYP1A2 or CYP4B1 or CYP2U1 or CYP3A4 or CYP3A7 or CYP2C19 or CYP2S1 or CYP4F11 or CYP4Z1 or CYP4F12 or CYP4X1 or CYP4F8 or CYP2B6 or CYP2F1 or CYP2A13 or CYP2A7 or CYP2A6 or CYP3A7-CYP3A51P | - Closed in the default model.
MAR02031 | 19-oxo-testosterone + NADPH + O2 → estradiol-17beta + formate + H2O + NADP+ | cytosol | 1.14.14.1 | CYP3A43 or CYP2D6 or CYP3A5 or CYP2C18 or CYP2E1 or CYP2J2 or CYP19A1 or CYP1B1 or CYP2C9 or CYP2C8 or CYP1A1 or CYP1A2 or CYP4B1 or CYP2U1 or CYP3A4 or CYP3A7 or CYP2C19 or CYP2S1 or CYP4F11 or CYP4Z1 or CYP4F12 or CYP4X1 or CYP4F8 or CYP2B6 or CYP2F1 or CYP2A13 or CYP2A7 or CYP2A6 or CYP3A7-CYP3A51P | - Closed in the default model.
MAR02042 | estradiol-17beta + H+ + NADPH + O2 → 2-hydroxyestradiol-17beta + H2O + NADP+ | cytosol | 1.14.14.1 | CYP3A43 or CYP2D6 or CYP3A5 or CYP2C18 or CYP2E1 or CYP2J2 or CYP19A1 or CYP1B1 or CYP2C9 or CYP2C8 or CYP1A1 or CYP1A2 or CYP4B1 or CYP2U1 or CYP3A4 or CYP3A7 or CYP2C19 or CYP2S1 or CYP4F11 or CYP4Z1 or CYP4F12 or CYP4X1 or CYP4F8 or CYP2B6 or CYP2F1 or CYP2A13 or CYP2A7 or CYP2A6 | 9380738
MAR02045 | 2-hydroxyestradiol-17beta + SAM ⇌ 2-methoxyestradiol-17beta + H+ + SAH | cytosol | 2.1.1.6 | COMT or LRRC51 or TOMT | 11559542
MAR02046 | estradiol-17beta + H+ + NADPH + O2 → 4-hydroxy-17beta-estradiol + H2O + NADP+ | cytosol | 1.14.13.67 | CYP3A4 | 1449532, 9380738, 9380738, 1449532, 1449532, 9380738, 9380738, 1449532 Closed in the default model.
MAR02048 | 4-hydroxy-17beta-estradiol + SAM → 4-methoxy-17beta-estradiol + H+ + SAH | cytosol | 2.1.1.6 | COMT or LRRC51 or TOMT | 9380738, 11559542, 11559542, 11559542, 11559542, 9380738, 9380738, 9380738 Closed in the default model.
MAR02032 | 4-androstene-3,17-dione + 2 H+ + O2 → 19-hydroxyandrostenedione + H2O | cytosol | 1.14.14.1 | CYP3A43 or CYP2D6 or CYP3A5 or CYP2C18 or CYP2E1 or CYP2J2 or CYP19A1 or CYP1B1 or CYP2C9 or CYP2C8 or CYP1A1 or CYP1A2 or CYP4B1 or CYP2U1 or CYP3A4 or CYP3A7 or CYP2C19 or CYP2S1 or CYP4F11 or CYP4Z1 or CYP4F12 or CYP4X1 or CYP4F8 or CYP2B6 or CYP2F1 or CYP2A13 or CYP2A7 or CYP2A6 or CYP3A7-CYP3A51P | -
MAR02033 | 19-hydroxyandrostenedione + 2 H+ + O2 → 19-oxoandrostenedione + 2 H2O | cytosol | 1.14.14.1 | CYP3A43 or CYP2D6 or CYP3A5 or CYP2C18 or CYP2E1 or CYP2J2 or CYP19A1 or CYP1B1 or CYP2C9 or CYP2C8 or CYP1A1 or CYP1A2 or CYP4B1 or CYP2U1 or CYP3A4 or CYP3A7 or CYP2C19 or CYP2S1 or CYP4F11 or CYP4Z1 or CYP4F12 or CYP4X1 or CYP4F8 or CYP2B6 or CYP2F1 or CYP2A13 or CYP2A7 or CYP2A6 or CYP3A7-CYP3A51P | -
MAR02034 | 19-oxoandrostenedione + NADPH + O2 → estrone + formate + H2O + NADP+ | cytosol | 1.14.14.1 | CYP3A43 or CYP2D6 or CYP3A5 or CYP2C18 or CYP2E1 or CYP2J2 or CYP19A1 or CYP1B1 or CYP2C9 or CYP2C8 or CYP1A1 or CYP1A2 or CYP4B1 or CYP2U1 or CYP3A4 or CYP3A7 or CYP2C19 or CYP2S1 or CYP4F11 or CYP4Z1 or CYP4F12 or CYP4X1 or CYP4F8 or CYP2B6 or CYP2F1 or CYP2A13 or CYP2A7 or CYP2A6 or CYP3A7-CYP3A51P | -
MAR02036 | estrone + H+ + NADPH → estradiol-17beta + NADP+ | cytosol | 1.1.1.62 | HSD17B6 or HSD17B2 or HSD17B1 or HSD17B7 or HSD17B12 or HSD17B11 or HSD17B8 | 19027824 Closed in the default model.
MAR02037 | estrone + PAPS → estrone 3-sulfate + H+ + PAP | cytosol | 2.8.2.4 | SULT1E1 or SULT1A1 or SULT1A3 | -
MAR02038 | estrone 3-sulfate + H2O → estrone + H+ + sulfate | cytosol | 3.1.6.1, 3.1.6.2 | ARSD or STS or ARSL | - Closed in the default model.
MAR02049 | estrone + H+ + NADPH + O2 → 4-hydroxyestrone + H2O + NADP+ | cytosol | 1.14.13.67 | CYP3A4 | 9380738, 1449532, 9380738, 9380738, 9380738, 1449532, 1449532, 1449532 Closed in the default model.
MAR02052 | 4-hydroxyestrone + SAM → 4-methoxyestrone + H+ + SAH | cytosol | 2.1.1.6 | COMT or LRRC51 or TOMT | 9380738, 11559542, 11559542, 11559542, 9380738, 11559542, 9380738, 9380738 Closed in the default model.
MAR02076 | 4-hydroxyestrone + H+ + H2O2 → estrone-3,4-semiquinone + 2 H2O | cytosol | 1.11.1.7, 1.11.1.8, 1.11.2.2 | MPO or TPO or PRDX6 or EPX or LPO | - Closed in the default model.
MAR02079 | estrone-3,4-semiquinone + O2 → estrone-3,4-quinone + H+ + O2- | cytosol | - | - | 9380738, 9380738, 9380738 Closed in the default model.
MAR02053 | estrone + H+ + NADPH + O2 → 16alpha-hydroxyestrone + H2O + NADP+ | cytosol | 1.14.14.1 | CYP3A43 or CYP2D6 or CYP3A5 or CYP2C18 or CYP2E1 or CYP2J2 or CYP19A1 or CYP1B1 or CYP2C9 or CYP2C8 or CYP1A1 or CYP1A2 or CYP4B1 or CYP2U1 or CYP3A4 or CYP3A7 or CYP2C19 or CYP2S1 or CYP4F11 or CYP4Z1 or CYP4F12 or CYP4X1 or CYP4F8 or CYP2B6 or CYP2F1 or CYP2A13 or CYP2A7 or CYP2A6 | 12038704, 10337002
MAR02055 | estrone + H+ + NADPH + O2 → 2-hydroxyestrone + H2O + NADP+ | cytosol | 1.14.13.67 | CYP3A4 | 9380738, 1449532, 9380738, 1449532, 9380738, 1449532, 9380738, 1449532
MAR02058 | 2-hydroxyestrone + SAM ⇌ 2-methoxyestrone + H+ + SAH | cytosol | 2.1.1.6 | COMT or LRRC51 or TOMT | 11559542, 9380738, 11559542, 9380738, 9380738, 11559542, 11559542, 9380738
MAR02061 | 2-hydroxyestrone + H+ + H2O2 → estrone-2,3-semiquinone + 2 H2O | cytosol | 1.11.1.7, 1.11.1.8, 1.11.2.2 | MPO or TPO or PRDX6 or EPX or LPO | - Closed in the default model.
MAR02064 | estrone-2,3-semiquinone + O2 → estrone-2,3-quinone + H+ + O2- | cytosol | - | - | 9380738, 9380738, 9380738 Closed in the default model.
MAR02043 | estradiol-17beta + H+ + NADPH + O2 → 2-hydroxyestradiol-17beta + H2O + NADP+ | endoplasmic reticulum | 1.14.14.1 | CYP3A43 or CYP2D6 or CYP3A5 or CYP2C18 or CYP2E1 or CYP2J2 or CYP19A1 or CYP1B1 or CYP2C9 or CYP2C8 or CYP1A1 or CYP1A2 or CYP4B1 or CYP2U1 or CYP3A4 or CYP3A7 or CYP2C19 or CYP2S1 or CYP4F11 or CYP4Z1 or CYP4F12 or CYP4X1 or CYP4F8 or CYP2B6 or CYP2F1 or CYP2A13 or CYP2A7 or CYP2A6 | 9380738 Closed in the default model.
MAR02044 | 2-hydroxy-3-methoxy-17beta-estradiol + H+ + SAH → 2-hydroxyestradiol-17beta + SAM | cytosol | 2.1.1.6 | COMT or LRRC51 or TOMT | 9380738, 11559542, 9380738, 11559542, 11559542, 9380738, 9380738, 11559542 Closed in the default model.
MAR02047 | estradiol-17beta + H+ + NADPH + O2 → 4-hydroxy-17beta-estradiol + H2O + NADP+ | endoplasmic reticulum | 1.14.13.67 | CYP3A4 | 1449532, 9380738, 9380738, 1449532, 1449532, 9380738, 9380738, 1449532 Closed in the default model.
MAR02051 | estrone + H+ + NADPH + O2 → 4-hydroxyestrone + H2O + NADP+ | endoplasmic reticulum | 1.14.13.67 | CYP3A4 | 9380738, 1449532, 9380738, 9380738, 9380738, 1449532, 1449532, 1449532 Closed in the default model.
MAR02078 | 4-hydroxyestrone + H+ + H2O2 → estrone-3,4-semiquinone + 2 H2O | endoplasmic reticulum | 1.11.1.7, 1.11.1.8, 1.11.2.2 | MPO or TPO or PRDX6 or EPX or LPO | - Closed in the default model.
MAR02054 | estrone + H+ + NADPH + O2 → 16alpha-hydroxyestrone + H2O + NADP+ | endoplasmic reticulum | 1.14.14.1 | CYP3A43 or CYP2D6 or CYP3A5 or CYP2C18 or CYP2E1 or CYP2J2 or CYP19A1 or CYP1B1 or CYP2C9 or CYP2C8 or CYP1A1 or CYP1A2 or CYP4B1 or CYP2U1 or CYP3A4 or CYP3A7 or CYP2C19 or CYP2S1 or CYP4F11 or CYP4Z1 or CYP4F12 or CYP4X1 or CYP4F8 or CYP2B6 or CYP2F1 or CYP2A13 or CYP2A7 or CYP2A6 | 12038704, 10337002 Closed in the default model.
MAR02057 | estrone + H+ + NADPH + O2 → 2-hydroxyestrone + H2O + NADP+ | endoplasmic reticulum | 1.14.13.67 | CYP3A4 | 9380738, 1449532, 9380738, 1449532, 9380738, 1449532, 9380738, 1449532 Closed in the default model.
MAR02059 | 2-hydroxyestrone + SAM → 2-methoxyestrone + H+ + SAH | endoplasmic reticulum | 2.1.1.6 | COMT or LRRC51 or TOMT | 11559542, 9380738, 11559542, 9380738, 9380738, 11559542, 11559542, 9380738 Closed in the default model.
MAR02063 | 2-hydroxyestrone + H+ + H2O2 → estrone-2,3-semiquinone + 2 H2O | endoplasmic reticulum | 1.11.1.7, 1.11.1.8, 1.11.2.2 | MPO or TPO or PRDX6 or EPX or LPO | - Closed in the default model.
MAR02060 | 2-hydroxy-3-methoxyestrone + H+ + SAH → 2-hydroxyestrone + SAM | cytosol | 2.1.1.6 | COMT or LRRC51 or TOMT | 9380738, 9380738, 11559542, 11559542, 9380738, 9380738, 11559542, 11559542 Closed in the default model.
MAR02068 | 2-hydroxyestrone-1-S-glutathione → estrone-2,3-quinone + GSH | cytosol | 2.5.1.18 | MGST1 or GSTO2 or GSTP1 or MGST2 or GSTT2 or GSTZ1 or GSTT2B or GSTM1 or GSTM5 or GSTM3 or MGST3 or GSTO1 or HPGDS or GSTM4 or GSTA4 or GSTA3 or GSTA5 or GSTK1 or GSTM2 or GSTA1 or GSTA2 | 9380738, 12119004, 12119004, 12119004, 12119004, 9380738, 9380738, 9380738 Closed in the default model.
MAR02095 | 17beta-estradiol-3,4-quinone + GSH → 4-hydroxy-17beta-estradiol-2-S-glutathione | cytosol | 2.5.1.18 | MGST1 or GSTO2 or GSTP1 or MGST2 or GSTT2 or GSTZ1 or GSTT2B or GSTM1 or GSTM5 or GSTM3 or MGST3 or GSTO1 or HPGDS or GSTM4 or GSTA4 or GSTA3 or GSTA5 or GSTK1 or GSTM2 or GSTA1 or GSTA2 | 12119004, 9380738, 9380738, 12119004, 9380738, 12119004, 9380738, 12119004 Closed in the default model.
MAR02106 | 17beta-estradiol-2,3-quinone + GSH → 2-hydroxy-17beta-estradiol-4-S-glutathione | cytosol | 2.5.1.18 | MGST1 or GSTO2 or GSTP1 or MGST2 or GSTT2 or GSTZ1 or GSTT2B or GSTM1 or GSTM5 or GSTM3 or MGST3 or GSTO1 or HPGDS or GSTM4 or GSTA4 or GSTA3 or GSTA5 or GSTK1 or GSTM2 or GSTA1 or GSTA2 | 9705753 Closed in the default model.
MAR02110 | 17beta-estradiol-2,3-quinone + GSH → 2-hydroxy-17beta-estradiol-1-S-glutathione | cytosol | 2.5.1.18 | MGST1 or GSTO2 or GSTP1 or MGST2 or GSTT2 or GSTZ1 or GSTT2B or GSTM1 or GSTM5 or GSTM3 or MGST3 or GSTO1 or HPGDS or GSTM4 or GSTA4 or GSTA3 or GSTA5 or GSTK1 or GSTM2 or GSTA1 or GSTA2 | 9380738 Closed in the default model.
MAR02069 | 2-hydroxyestrone-1-S-glutathione → estrone-2,3-quinone + GSH | mitochondria | 2.5.1.18 | MGST1 or GSTO2 or GSTP1 or MGST2 or GSTT2 or GSTZ1 or GSTT2B or GSTM1 or GSTM5 or GSTM3 or MGST3 or GSTO1 or HPGDS or GSTM4 or GSTA4 or GSTA3 or GSTA5 or GSTK1 or GSTM2 or GSTA1 or GSTA2 | 9380738, 12119004, 12119004, 12119004, 12119004, 9380738, 9380738, 9380738 Closed in the default model.
MAR02096 | 17beta-estradiol-3,4-quinone + GSH → 4-hydroxy-17beta-estradiol-2-S-glutathione | mitochondria | 2.5.1.18 | MGST1 or GSTO2 or GSTP1 or MGST2 or GSTT2 or GSTZ1 or GSTT2B or GSTM1 or GSTM5 or GSTM3 or MGST3 or GSTO1 or HPGDS or GSTM4 or GSTA4 or GSTA3 or GSTA5 or GSTK1 or GSTM2 or GSTA1 or GSTA2 | 12119004, 9380738, 9380738, 12119004, 9380738, 12119004, 9380738, 12119004 Closed in the default model.
MAR02107 | 17beta-estradiol-2,3-quinone + GSH → 2-hydroxy-17beta-estradiol-4-S-glutathione | mitochondria | 2.5.1.18 | MGST1 or GSTO2 or GSTP1 or MGST2 or GSTT2 or GSTZ1 or GSTT2B or GSTM1 or GSTM5 or GSTM3 or MGST3 or GSTO1 or HPGDS or GSTM4 or GSTA4 or GSTA3 or GSTA5 or GSTK1 or GSTM2 or GSTA1 or GSTA2 | 9705753 Closed in the default model.
MAR02111 | 17beta-estradiol-2,3-quinone + GSH → 2-hydroxy-17beta-estradiol-1-S-glutathione | mitochondria | 2.5.1.18 | MGST1 or GSTO2 or GSTP1 or MGST2 or GSTT2 or GSTZ1 or GSTT2B or GSTM1 or GSTM5 or GSTM3 or MGST3 or GSTO1 or HPGDS or GSTM4 or GSTA4 or GSTA3 or GSTA5 or GSTK1 or GSTM2 or GSTA1 or GSTA2 | 9380738 Closed in the default model.
MAR02070 | 2-hydroxyestrone-1-S-glutathione → estrone-2,3-quinone + GSH | endoplasmic reticulum | 2.5.1.18 | MGST1 or GSTO2 or GSTP1 or MGST2 or GSTT2 or GSTZ1 or GSTT2B or GSTM1 or GSTM5 or GSTM3 or MGST3 or GSTO1 or HPGDS or GSTM4 or GSTA4 or GSTA3 or GSTA5 or GSTK1 or GSTM2 or GSTA1 or GSTA2 | 9380738, 12119004, 12119004, 12119004, 12119004, 9380738, 9380738, 9380738 Closed in the default model.
MAR02097 | 17beta-estradiol-3,4-quinone + GSH → 4-hydroxy-17beta-estradiol-2-S-glutathione | endoplasmic reticulum | 2.5.1.18 | MGST1 or GSTO2 or GSTP1 or MGST2 or GSTT2 or GSTZ1 or GSTT2B or GSTM1 or GSTM5 or GSTM3 or MGST3 or GSTO1 or HPGDS or GSTM4 or GSTA4 or GSTA3 or GSTA5 or GSTK1 or GSTM2 or GSTA1 or GSTA2 | 12119004, 9380738, 9380738, 12119004, 9380738, 12119004, 9380738, 12119004 Closed in the default model.
MAR02108 | 17beta-estradiol-2,3-quinone + GSH → 2-hydroxy-17beta-estradiol-4-S-glutathione | endoplasmic reticulum | 2.5.1.18 | MGST1 or GSTO2 or GSTP1 or MGST2 or GSTT2 or GSTZ1 or GSTT2B or GSTM1 or GSTM5 or GSTM3 or MGST3 or GSTO1 or HPGDS or GSTM4 or GSTA4 or GSTA3 or GSTA5 or GSTK1 or GSTM2 or GSTA1 or GSTA2 | 9705753 Closed in the default model.
MAR02112 | 17beta-estradiol-2,3-quinone + GSH → 2-hydroxy-17beta-estradiol-1-S-glutathione | endoplasmic reticulum | 2.5.1.18 | MGST1 or GSTO2 or GSTP1 or MGST2 or GSTT2 or GSTZ1 or GSTT2B or GSTM1 or GSTM5 or GSTM3 or MGST3 or GSTO1 or HPGDS or GSTM4 or GSTA4 or GSTA3 or GSTA5 or GSTK1 or GSTM2 or GSTA1 or GSTA2 | 9380738 Closed in the default model.
MAR02071 | 2-hydroxyestrone-1-S-glutathione → estrone-2,3-quinone + GSH | peroxisome | 2.5.1.18 | MGST1 or GSTO2 or GSTP1 or MGST2 or GSTT2 or GSTZ1 or GSTT2B or GSTM1 or GSTM5 or GSTM3 or MGST3 or GSTO1 or HPGDS or GSTM4 or GSTA4 or GSTA3 or GSTA5 or GSTK1 or GSTM2 or GSTA1 or GSTA2 | 9380738, 12119004, 12119004, 12119004, 12119004, 9380738, 9380738, 9380738 Closed in the default model.
MAR02098 | 17beta-estradiol-3,4-quinone + GSH → 4-hydroxy-17beta-estradiol-2-S-glutathione | peroxisome | 2.5.1.18 | MGST1 or GSTO2 or GSTP1 or MGST2 or GSTT2 or GSTZ1 or GSTT2B or GSTM1 or GSTM5 or GSTM3 or MGST3 or GSTO1 or HPGDS or GSTM4 or GSTA4 or GSTA3 or GSTA5 or GSTK1 or GSTM2 or GSTA1 or GSTA2 | 12119004, 9380738, 9380738, 12119004, 9380738, 12119004, 9380738, 12119004 Closed in the default model.
MAR02109 | 17beta-estradiol-2,3-quinone + GSH → 2-hydroxy-17beta-estradiol-4-S-glutathione | peroxisome | 2.5.1.18 | MGST1 or GSTO2 or GSTP1 or MGST2 or GSTT2 or GSTZ1 or GSTT2B or GSTM1 or GSTM5 or GSTM3 or MGST3 or GSTO1 or HPGDS or GSTM4 or GSTA4 or GSTA3 or GSTA5 or GSTK1 or GSTM2 or GSTA1 or GSTA2 | 9705753 Closed in the default model.
MAR02113 | 17beta-estradiol-2,3-quinone + GSH → 2-hydroxy-17beta-estradiol-1-S-glutathione | peroxisome | 2.5.1.18 | MGST1 or GSTO2 or GSTP1 or MGST2 or GSTT2 or GSTZ1 or GSTT2B or GSTM1 or GSTM5 or GSTM3 or MGST3 or GSTO1 or HPGDS or GSTM4 or GSTA4 or GSTA3 or GSTA5 or GSTK1 or GSTM2 or GSTA1 or GSTA2 | 9380738 Closed in the default model.
MAR02072 | 2-hydroxyestrone-4-S-glutathione → estrone-2,3-quinone + GSH | cytosol | 2.5.1.18 | MGST1 or GSTO2 or GSTP1 or MGST2 or GSTT2 or GSTZ1 or GSTT2B or GSTM1 or GSTM5 or GSTM3 or MGST3 or GSTO1 or HPGDS or GSTM4 or GSTA4 or GSTA3 or GSTA5 or GSTK1 or GSTM2 or GSTA1 or GSTA2 | 9380738 Closed in the default model.
MAR02073 | 2-hydroxyestrone-4-S-glutathione → estrone-2,3-quinone + GSH | mitochondria | 2.5.1.18 | MGST1 or GSTO2 or GSTP1 or MGST2 or GSTT2 or GSTZ1 or GSTT2B or GSTM1 or GSTM5 or GSTM3 or MGST3 or GSTO1 or HPGDS or GSTM4 or GSTA4 or GSTA3 or GSTA5 or GSTK1 or GSTM2 or GSTA1 or GSTA2 | 9380738 Closed in the default model.
MAR02074 | 2-hydroxyestrone-4-S-glutathione → estrone-2,3-quinone + GSH | endoplasmic reticulum | 2.5.1.18 | MGST1 or GSTO2 or GSTP1 or MGST2 or GSTT2 or GSTZ1 or GSTT2B or GSTM1 or GSTM5 or GSTM3 or MGST3 or GSTO1 or HPGDS or GSTM4 or GSTA4 or GSTA3 or GSTA5 or GSTK1 or GSTM2 or GSTA1 or GSTA2 | 9380738 Closed in the default model.
MAR02075 | 2-hydroxyestrone-4-S-glutathione → estrone-2,3-quinone + GSH | peroxisome | 2.5.1.18 | MGST1 or GSTO2 or GSTP1 or MGST2 or GSTT2 or GSTZ1 or GSTT2B or GSTM1 or GSTM5 or GSTM3 or MGST3 or GSTO1 or HPGDS or GSTM4 or GSTA4 or GSTA3 or GSTA5 or GSTK1 or GSTM2 or GSTA1 or GSTA2 | 9380738 Closed in the default model.
MAR02083 | 4-hydroxyestrone-2-S-glutathione → estrone-3,4-quinone + GSH | cytosol | 2.5.1.18 | MGST1 or GSTO2 or GSTP1 or MGST2 or GSTT2 or GSTZ1 or GSTT2B or GSTM1 or GSTM5 or GSTM3 or MGST3 or GSTO1 or HPGDS or GSTM4 or GSTA4 or GSTA3 or GSTA5 or GSTK1 or GSTM2 or GSTA1 or GSTA2 | 9380738, 12119004, 12119004, 12119004, 9380738, 12119004, 9380738, 9380738 Closed in the default model.
MAR02084 | 4-hydroxyestrone-2-S-glutathione → estrone-3,4-quinone + GSH | mitochondria | 2.5.1.18 | MGST1 or GSTO2 or GSTP1 or MGST2 or GSTT2 or GSTZ1 or GSTT2B or GSTM1 or GSTM5 or GSTM3 or MGST3 or GSTO1 or HPGDS or GSTM4 or GSTA4 or GSTA3 or GSTA5 or GSTK1 or GSTM2 or GSTA1 or GSTA2 | 9380738, 12119004, 12119004, 12119004, 9380738, 12119004, 9380738, 9380738 Closed in the default model.
MAR02085 | 4-hydroxyestrone-2-S-glutathione → estrone-3,4-quinone + GSH | endoplasmic reticulum | 2.5.1.18 | MGST1 or GSTO2 or GSTP1 or MGST2 or GSTT2 or GSTZ1 or GSTT2B or GSTM1 or GSTM5 or GSTM3 or MGST3 or GSTO1 or HPGDS or GSTM4 or GSTA4 or GSTA3 or GSTA5 or GSTK1 or GSTM2 or GSTA1 or GSTA2 | 9380738, 12119004, 12119004, 12119004, 9380738, 12119004, 9380738, 9380738 Closed in the default model.
MAR02086 | 4-hydroxyestrone-2-S-glutathione → estrone-3,4-quinone + GSH | peroxisome | 2.5.1.18 | MGST1 or GSTO2 or GSTP1 or MGST2 or GSTT2 or GSTZ1 or GSTT2B or GSTM1 or GSTM5 or GSTM3 or MGST3 or GSTO1 or HPGDS or GSTM4 or GSTA4 or GSTA3 or GSTA5 or GSTK1 or GSTM2 or GSTA1 or GSTA2 | 9380738, 12119004, 12119004, 12119004, 9380738, 12119004, 9380738, 9380738 Closed in the default model.
MAR02088 | 17beta-estradiol-3,4-semiquinone + 2 H2O → 4-hydroxy-17beta-estradiol + H2O2 | cytosol | 1.11.1.7, 1.11.1.8, 1.11.2.2 | MPO or TPO or PRDX6 or EPX or LPO | - Closed in the default model.
MAR02089 | 17beta-estradiol-3,4-semiquinone + 2 H2O → 4-hydroxy-17beta-estradiol + H2O2 | lysosome | 1.11.1.7, 1.11.1.8, 1.11.2.2 | MPO or TPO or PRDX6 or EPX or LPO | - Closed in the default model.
MAR02091 | 17beta-estradiol-3,4-semiquinone + O2 → 17beta-estradiol-3,4-quinone + O2- | cytosol | - | - | 9380738, 9380738, 9380738 Closed in the default model.
MAR02099 | 17beta-estradiol-2,3-semiquinone + 2 H2O → 2-hydroxyestradiol-17beta + H+ + H2O2 | cytosol | 1.11.1.7, 1.11.1.8, 1.11.2.2 | MPO or TPO or PRDX6 or EPX or LPO | - Closed in the default model.
MAR02100 | 17beta-estradiol-2,3-semiquinone + 2 H2O → 2-hydroxyestradiol-17beta + H+ + H2O2 | lysosome | 1.11.1.7, 1.11.1.8, 1.11.2.2 | MPO or TPO or PRDX6 or EPX or LPO | - Closed in the default model.
MAR02102 | 17beta-estradiol-2,3-semiquinone + O2 → 17beta-estradiol-2,3-quinone + H+ + O2- | cytosol | - | - | 9380738, 9380738, 9380738 Closed in the default model.

Genes: CYP3A43, CYP2D6, CYP3A5, CYP2C18, CYP2E1, CYP2J2, CYP19A1, CYP1B1, CYP2C9, CYP2C8, CYP1A1, CYP1A2, CYP4B1, CYP2U1, CYP3A4, CYP3A7, CYP2C19, CYP2S1, CYP4F11, CYP4Z1, CYP4F12, CYP4X1, CYP4F8, CYP2B6, CYP2F1, CYP2A13, CYP2A7, CYP2A6, CYP3A7-CYP3A51P, HSD17B6, HSD17B2, HSD17B1, HSD17B7, HSD17B12, HSD17B11, HSD17B8, SULT1E1, SULT1A1, SULT1A3, ARSD, STS, ARSL, COMT, LRRC51, TOMT, MPO, TPO, PRDX6, EPX, LPO, MGST1, GSTO2, GSTP1, MGST2, GSTT2, GSTZ1, GSTT2B, GSTM1, GSTM5, GSTM3, MGST3, GSTO1, HPGDS, GSTM4, GSTA4, GSTA3, GSTA5, GSTK1, GSTM2, GSTA1, GSTA2